One subsystem of Achromobacter xylosoxidans GCA_001275865.1 (cristalzucsd/Achromobacter_xylosoxidans), a genome-scale metabolic model of Achromobacter xylosoxidans: 6 reactions and 12 genes.
The model file names no subsystems; reactions are grouped by the subsystem or pathway that their identifiers have in BiGG, VMH, KEGG or MetaCyc, so a group may be only a fragment of its pathway.

reaction | equation | compartment | EC | gene rule | PMID
Glutaminase | H2O + L-Glutamine => Ammonium + L-Glutamate | periplasm | 6.3.5.2, 4.3.3.6, 6.3.5.5, 1.4.7.1, 6.3.5.4, 3.5.1.2, 6.3.4.2, 1.4.1.13, 3.5.1.38 | (G_KOQ51016__46__1 and G_KOQ51015__46__1) or G_KOQ43305__46__1 or G_KOQ40493__46__1 or G_KOQ40318__46__1 or G_KOQ47865__46__1 or G_KOQ47866__46__1 or G_KOQ50965__46__1 | -
Glutaminase | L-Glutamine + H2O => Ammonium + L-Glutamate | cytoplasm | 6.3.5.2, 4.3.3.6, 6.3.5.5, 1.4.7.1, 6.3.5.4, 3.5.1.2, 6.3.4.2, 1.4.1.13, 3.5.1.38 | (G_KOQ51016__46__1 and G_KOQ51015__46__1) or G_KOQ43305__46__1 or G_KOQ40493__46__1 or G_KOQ40318__46__1 or G_KOQ47865__46__1 or G_KOQ47866__46__1 or G_KOQ50965__46__1 | -
Glutamate Decarboxylase | H+ + L-Glutamate => 4-Aminobutanoate + CO2 | cytoplasm | 4.1.1.15 | G_KOQ49408__46__1 | -
Glutamate dehydrogenase (NADP) | NADP+ + L-Glutamate + H2O <=> 2-Oxoglutarate + H+ + Ammonium + NADPH | cytoplasm | 1.4.1.13, 1.4.1.3, 1.4.1.4 | G_KOQ51956__46__1 or G_KOQ36295__46__1 or (G_KOQ51016__46__1 and G_KOQ51015__46__1) | -
Glutamate synthase (NADPH) | 2-Oxoglutarate + H+ + L-Glutamine + NADPH => NADP+ + 2 L-Glutamate | cytoplasm | 1.4.1.13 | G_KOQ51016__46__1 and G_KOQ51015__46__1 | -
Glutamine synthetase | Ammonium + ATP + L-Glutamate => H+ + ADP + Phosphate + L-Glutamine | cytoplasm | 6.3.1.2 | G_KOQ49973__46__1 | -

Genes: G_KOQ51016__46__1, G_KOQ51015__46__1, G_KOQ43305__46__1, G_KOQ40493__46__1, G_KOQ40318__46__1, G_KOQ47865__46__1, G_KOQ47866__46__1, G_KOQ50965__46__1, G_KOQ49408__46__1, G_KOQ51956__46__1, G_KOQ36295__46__1, G_KOQ49973__46__1

Subsystem: Glutamate metabolism